Valine, leucine and isoleucine biosynthesis in Bacteroides faecis
Subsystem of 674529.0 (lanl/friendlyNets), a genome-scale metabolic model of Bacteroides faecis. It holds 13 reactions and 10 genes.
The model file names no subsystems; reactions are grouped by the subsystem or pathway that their identifiers have in BiGG, VMH, KEGG or MetaCyc, so a group may be only a fragment of its pathway.

1. L-Valine:pyruvate aminotransferase, EC 2.6.1.66
   L-Valine + Pyruvate <-> L-Alanine + 3-Methyl-2-oxobutanoate  (cytosol)
   Genes: WP_109114702.1

2. acetyl-CoA:3-methyl-2-oxobutanoate C-acetyltransferase (thioester-hydrolysing, carboxymethyl-forming), EC 2.3.3.13, 4.1.3.12
   H2O + Acetyl-CoA + 3-Methyl-2-oxobutanoate -> 2-Isopropylmalate + CoA + H+  (cytosol)
   Genes: K6V30_RS22735 [WP_010539074.1]

3. 2-Isopropylmalate hydro-lyase, EC 4.2.1.33
   2-Isopropylmalate <-> H2O + 2-Isopropylmaleate  (cytosol)
   Genes: leuC [WP_010539073.1] or leuD [WP_010539072.1] or (leuD [WP_010539072.1] and leuC [WP_010539073.1])

4. 3-Isopropylmalate hydro-lyase, EC 4.2.1.33
   3-Isopropylmalate <-> 2-Isopropylmaleate + H2O  (cytosol)
   Genes: leuC [WP_010539073.1] or leuD [WP_010539072.1] or (leuD [WP_010539072.1] and leuC [WP_010539073.1])

5. 3-Isopropylmalate:NAD+ oxidoreductase, EC 1.1.1.85
   NAD + 3-Isopropylmalate <-> 2-isopropyl-3-oxosuccinate + NADH + H+  (cytosol)
   Genes: leuB [WP_010539070.1]

6. 2-Oxo-4-methyl-3-carboxypentanoate decarboxylation
   H+ + 2-isopropyl-3-oxosuccinate -> CO2 + 4MOP  (cytosol)

7. (2R,3S)-3-methylmalate:NAD+ oxidoreductase, EC 1.1.1.85
   NADH + CO2 + 2-Oxobutyrate <-> D-erythro-3-Methylmalate + NAD  (cytosol)
   Genes: leuB [WP_010539070.1]

8. (R)-2,3-Dihydroxy-3-methylbutanoate:NADP+ oxidoreductase (isomerizing), EC 1.1.1.86
   NADP + 2,3-Dihydroxy-isovalerate <-> 2-Oxo-3-hydroxyisovalerate + NADPH + H+  (cytosol)
   Genes: ilvC [WP_010539301.1]

9. rxn05109, EC 2.3.1.182
   H2O + Pyruvate + Acetyl-CoA -> D-Citramalate + CoA + H+  (cytosol)
   Genes: K6V30_RS22720 [WP_010539071.1]

10. pyruvate:2-oxobutanoate acetaldehydetransferase (decarboxylating), EC 2.2.1.6
   Pyruvate + H+ + 2-Oxobutyrate -> 2-Aceto-2-hydroxybutanoate + CO2  (cytosol)
   Genes: WP_109114787.1 or WP_070752894.1

11. (S)-2-Aceto-2-hydroxybutanoate:NADP+ oxidoreductase (isomerizing), EC 1.1.1.86, 5.4.99.3
   2-Aceto-2-hydroxybutanoate -> (R)-3-Hydroxy-3-methyl-2-oxopentanoate  (cytosol)

12. (R)-2,3-Dihydroxy-3-methylpentanoate:NADP+ oxidoreductase (isomerizing), EC 1.1.1.86
   NADPH + H+ + (R)-3-Hydroxy-3-methyl-2-oxopentanoate -> NADP + 2,3-Dihydroxy-3-methylvalerate  (cytosol)

13. (R)-2,3-Dihydroxy-3-methylpentanoate hydro-lyase, EC 4.2.1.9
   2,3-Dihydroxy-3-methylvalerate -> H2O + 3MOP  (cytosol)
   Genes: ilvD [WP_010539306.1]